Alanine and aspartate metabolism in Bacillus megaterium QM B1551
Subsystem of AGORA2 Bacillus megaterium QM B1551, a genome-scale metabolic model of Bacillus megaterium QM B1551, version 2.01. It holds 10 reactions and 19 genes.

- L-alanine + glyoxylate -> Glycine + Pyruvate in the cytosol. Alanine glyoxylate aminotransferase (irreversible) (EC 2.6.1.44), encoded by BMQ_RS14620 and BMQ_RS14620. MetaNetX MNXR574.
- L-alanine + H2O + NAD+ <-> H+ + NADH + Ammonium + Pyruvate in the cytosol. Alanine dehydrogenase (EC 1.4.1.1), encoded by BMQ_RS23125 or BMQ_RS25240. MetaNetX MNXR81648.
- L-alanine <-> D-alanine in the cytosol. Alanine Racemase (EC 5.1.1.1), encoded by BMQ_RS01125. Rhea 20252; KEGG R00401; MetaNetX MNXR95693.
- 2 D-alanine + ATP -> ADP + D-Alanyl-D-alanine + H+ + phosphate in the cytosol. D-alanine--D-alanine ligase (EC 6.3.2.4), no gene assigned. MetaNetX MNXR614.
- D-alanine + FAD + H2O -> FADH2 + Ammonium + Pyruvate in the cytosol. D-Amino acid dehydrogenase (EC 1.4.99.1), encoded by BMQ_RS11470. MetaNetX MNXR82105.
- L-asparagine + H2O -> L-aspartate + Ammonium in the cytosol. L-Asparagine Amidohydrolase / Cyanoamino Acid Metabolism / Nitrogen Metabolism Ec:3.5.1.1 Ec:3.5.1.38, encoded by BMQ_RS18045 or BMQ_RS20990. MetaNetX MNXR81754.
- L-aspartate + ATP + L-citrulline -> AMP + N(omega)-(L-Arginino)succinate + H+ + Diphosphate in the cytosol. Argininosuccinate Synthase (EC 6.3.4.5), encoded by BMQ_RS23135. Rhea 10935; KEGG R01954; MetaNetX MNXR95949.
- N(omega)-(L-Arginino)succinate <-> L-arginine + Fumarate in the cytosol. Argininosuccinate Lyase (EC 4.3.2.1), encoded by BMQ_RS23130. Rhea 24023; KEGG R01086; MetaNetX MNXR95948.
- L-aspartate -> Fumarate + Ammonium in the cytosol. L-aspartase (EC 4.3.1.1), encoded by BMQ_RS14940. Rhea 16604; KEGG R00490; MetaNetX MNXR96099.
- 2-Oxoglutarate + L-aspartate <-> L-glutamate + Oxaloacetate in the cytosol. Aspartate Transaminase (EC 2.6.1.1), encoded by BMQ_RS14475 or BMQ_RS14860 or BMQ_RS08915 or BMQ_RS10690 or BMQ_RS06830 or BMQ_RS11850 or BMQ_RS27610 or BMQ_RS23915 or BMQ_RS13210. Rhea 21827; KEGG R00355; MetaNetX MNXR96079.